Transport, Inner Membrane in an organism or community that the file does not name (part 2 of 2)
Subsystem of bsubtilis-GEM (hollowjellyfish0405/GEM-Analysis-gapseq-AlphaGEM-Zebrafish), a genome-scale metabolic model of an organism or community that the file does not name. It holds 213 reactions and 136 genes.
The model file names no subsystems; reactions are grouped by the subsystem or pathway that their identifiers have in BiGG, VMH, KEGG or MetaCyc, so a group may be only a fragment of its pathway.

95. phosphatidylglycerophosphate transport via ABC system (n-C12:0, periplasm) (PGP120abcpp)
   H2O [cytoplasm] + ATP [cytoplasm] + Phosphatidylglycerophosphate (didodecanoyl, n-C12:0) [cytoplasm] -> H+ [cytoplasm] + Phosphate [cytoplasm] + ADP [cytoplasm] + Phosphatidylglycerophosphate (didodecanoyl, n-C12:0) [peroxisome]
   Genes: O31708 or O31707 or O07549 or P54718 or O06967 or P54719 or P45861 or P71082

96. phosphatidylglycerophosphate transport via ABC system (n-C16:1, periplasm) (PGP161abcpp)
   H2O [cytoplasm] + ATP [cytoplasm] + Phosphatidylglycerophosphate (dihexadec-9-enoyl, n-C16:1) [cytoplasm] -> H+ [cytoplasm] + Phosphate [cytoplasm] + ADP [cytoplasm] + Phosphatidylglycerophosphate (dihexadec-9-enoyl, n-C16:1) [peroxisome]
   Genes: O31708 or O31707 or O07549 or P54718 or O06967 or P54719 or P45861 or P71082

97. phosphatidylglycerophosphate transport via ABC system (n-C18:1, periplasm) (PGP181abcpp)
   H2O [cytoplasm] + ATP [cytoplasm] + Phosphatidylglycerophosphate (dioctadec-11-enoyl, n-C18:1) [cytoplasm] -> H+ [cytoplasm] + Phosphate [cytoplasm] + ADP [cytoplasm] + Phosphatidylglycerophosphate (dioctadec-11-enoyl, n-C18:1) [peroxisome]
   Genes: O31708 or O31707 or O07549 or P54718 or O06967 or P54719 or P45861 or P71082

98. phosphatidate transport via ABC system (n-C12:0, periplasm) (PA120abcpp)
   H2O [cytoplasm] + ATP [cytoplasm] + 1,2-didodecanoyl-sn-glycerol 3-phosphate [cytoplasm] -> H+ [cytoplasm] + Phosphate [cytoplasm] + ADP [cytoplasm] + 1,2-didodecanoyl-sn-glycerol 3-phosphate [peroxisome]
   Genes: O31708 or O31707 or O07549 or P54718 or O06967 or P54719 or P45861 or P71082

99. phosphatidate transport via ABC system (n-C16:0, periplasm) (PA160abcpp)
   H2O [cytoplasm] + ATP [cytoplasm] + 1,2-dihexadecanoyl-sn-glycerol 3-phosphate [cytoplasm] -> H+ [cytoplasm] + Phosphate [cytoplasm] + ADP [cytoplasm] + 1,2-dihexadecanoyl-sn-glycerol 3-phosphate [peroxisome]
   Genes: O31708 or O31707 or O07549 or P54718 or O06967 or P54719 or P45861 or P71082

100. phosphatidate transport via ABC system (n-C18:1, periplasm) (PA181abcpp)
   H2O [cytoplasm] + ATP [cytoplasm] + 1,2-dioctadec-11-enoyl-sn-glycerol 3-phosphate [cytoplasm] -> H+ [cytoplasm] + Phosphate [cytoplasm] + ADP [cytoplasm] + 1,2-dioctadec-11-enoyl-sn-glycerol 3-phosphate [peroxisome]
   Genes: O31708 or O31707 or O07549 or P54718 or O06967 or P54719 or P45861 or P71082

101. 1,2 diacylglycerol transport via flipping (periplasm to cytoplasm, n-C14:1) (12DGR141tipp)
   1,2-Diacyl-sn-glycerol (ditetradec-7-enoyl, n-C14:1) [peroxisome] -> 1,2-Diacyl-sn-glycerol (ditetradec-7-enoyl, n-C14:1) [cytoplasm]

102. phosphatidylglycerol transport via ABC system (n-C16:0, periplasm) (PG160abcpp)
   H2O [cytoplasm] + ATP [cytoplasm] + Phosphatidylglycerol (dihexadecanoyl, n-C16:0) [cytoplasm] -> H+ [cytoplasm] + Phosphate [cytoplasm] + ADP [cytoplasm] + Phosphatidylglycerol (dihexadecanoyl, n-C16:0) [peroxisome]
   Genes: O31708 or O31707 or O07549 or P54718 or O06967 or P54719 or P45861 or P71082

103. phosphatidylglycerophosphate transport via ABC system (n-C14:0, periplasm) (PGP140abcpp)
   H2O [cytoplasm] + ATP [cytoplasm] + Phosphatidylglycerophosphate (ditetradecanoyl, n-C14:0) [cytoplasm] -> H+ [cytoplasm] + Phosphate [cytoplasm] + ADP [cytoplasm] + Phosphatidylglycerophosphate (ditetradecanoyl, n-C14:0) [peroxisome]
   Genes: O31708 or O31707 or O07549 or P54718 or O06967 or P54719 or P45861 or P71082

104. D-glucosamine transport via PEP:Pyr PTS (periplasm) (GAMptspp)
   Phosphoenolpyruvate [cytoplasm] + D-Glucosamine [peroxisome] -> Pyruvate [cytoplasm] + D-Glucosamine 6-phosphate [cytoplasm]
   Genes: O06976 and P08838 and P26382 and P26380 and P26381

105. guanosine transport in via proton symport (periplasm) (GSNt2pp)
   Guanosine [peroxisome] + H+ [peroxisome] -> Guanosine [cytoplasm] + H+ [cytoplasm]
   Genes: P39589

106. D-lactate transport via proton symport (periplasm) (D_LACt2pp)
   D-Lactate [peroxisome] + H+ [peroxisome] <-> D-Lactate [cytoplasm] + H+ [cytoplasm]
   Genes: P55910 or P71067

107. (S)-Propane-1,2-diol facilitated transport (periplasm) (12PPDStpp)
   (S)-Propane-1,2-diol [peroxisome] <-> (S)-Propane-1,2-diol [cytoplasm]

108. L-phenylalanine reversible transport via proton symport (periplasm) (PHEt2rpp)
   H+ [peroxisome] + L-Phenylalanine [peroxisome] <-> H+ [cytoplasm] + L-Phenylalanine [cytoplasm]
   Genes: O06005 or P46349 or P54425 or O34618

109. melibiose transport in via antiport (periplasm) (MELIBt3ipp)
   H+ [peroxisome] + Melibiose [cytoplasm] -> H+ [cytoplasm] + Melibiose [peroxisome]
   Genes: O34367

110. KDO(2)-lipid IV A transport via ABC system (periplasm) (K2L4Aabcpp)
   H2O [cytoplasm] + ATP [cytoplasm] + KDO(2)-lipid IV(A) [cytoplasm] -> H+ [cytoplasm] + Phosphate [cytoplasm] + ADP [cytoplasm] + KDO(2)-lipid IV(A) [peroxisome]
   Genes: O31708 or O31707 or O07549 or P54718 or O06967 or P54719 or P45861 or P71082

111. (R)-Propane-1,2-diol facilitated transport (periplasm) (12PPDRtpp)
   (R)-Propane-1,2-diol [peroxisome] <-> (R)-Propane-1,2-diol [cytoplasm]

112. propanal transport via channel (periplasm) (PPALtpp)
   Propanal [cytoplasm] <-> Propanal [peroxisome]

113. 1,2 diacylglycerol transport via flipping (periplasm to cytoplasm, n-C14:0) (12DGR140tipp)
   1,2-Diacyl-sn-glycerol (ditetradecanoyl, n-C14:0) [peroxisome] -> 1,2-Diacyl-sn-glycerol (ditetradecanoyl, n-C14:0) [cytoplasm]

114. 1,2 diacylglycerol transport via flipping (periplasm to cytoplasm, n-C16:0) (12DGR160tipp)
   1,2-Diacyl-sn-glycerol (dihexadecanoyl, n-C16:0) [peroxisome] -> 1,2-Diacyl-sn-glycerol (dihexadecanoyl, n-C16:0) [cytoplasm]

115. 1,2 diacylglycerol transport via flipping (periplasm to cytoplasm, n-C18:0) (12DGR180tipp)
   1,2-Diacyl-sn-glycerol (dioctadecanoyl, n-C18:0) [peroxisome] -> 1,2-Diacyl-sn-glycerol (dioctadecanoyl, n-C18:0) [cytoplasm]

116. phosphatidylethanolamine transport via ABC system (n-C14:1, periplasm) (PE141abcpp)
   H2O [cytoplasm] + ATP [cytoplasm] + phosphatidylethanolamine (ditetradec-7-enoyl, n-C14:1) [cytoplasm] -> H+ [cytoplasm] + Phosphate [cytoplasm] + ADP [cytoplasm] + phosphatidylethanolamine (ditetradec-7-enoyl, n-C14:1) [peroxisome]
   Genes: O31708 or O31707 or O07549 or P54718 or O06967 or P54719 or P45861 or P71082

117. phosphatidylethanolamine transport via ABC system (n-C16:0, periplasm) (PE160abcpp)
   H2O [cytoplasm] + ATP [cytoplasm] + phosphatidylethanolamine (dihexadecanoyl, n-C16:0) [cytoplasm] -> H+ [cytoplasm] + Phosphate [cytoplasm] + ADP [cytoplasm] + phosphatidylethanolamine (dihexadecanoyl, n-C16:0) [peroxisome]
   Genes: O31708 or O31707 or O07549 or P54718 or O06967 or P54719 or P45861 or P71082

118. phosphatidylethanolamine transport via ABC system (n-C16:1, periplasm) (PE161abcpp)
   H2O [cytoplasm] + ATP [cytoplasm] + phosphatidylethanolamine (dihexadec-9enoyl, n-C16:1) [cytoplasm] -> H+ [cytoplasm] + Phosphate [cytoplasm] + ADP [cytoplasm] + phosphatidylethanolamine (dihexadec-9enoyl, n-C16:1) [peroxisome]
   Genes: O31708 or O31707 or O07549 or P54718 or O06967 or P54719 or P45861 or P71082

119. phosphatidylglycerol transport via ABC system (n-C14:0, periplasm) (PG140abcpp)
   H2O [cytoplasm] + ATP [cytoplasm] + Phosphatidylglycerol (ditetradecanoyl, n-C14:0) [cytoplasm] -> H+ [cytoplasm] + Phosphate [cytoplasm] + ADP [cytoplasm] + Phosphatidylglycerol (ditetradecanoyl, n-C14:0) [peroxisome]
   Genes: O31708 or O31707 or O07549 or P54718 or O06967 or P54719 or P45861 or P71082

120. phosphatidylglycerol transport via ABC system (n-C14:1, periplasm) (PG141abcpp)
   H2O [cytoplasm] + ATP [cytoplasm] + Phosphatidylglycerol (ditetradec-7-enoyl, n-C14:1) [cytoplasm] -> H+ [cytoplasm] + Phosphate [cytoplasm] + ADP [cytoplasm] + Phosphatidylglycerol (ditetradec-7-enoyl, n-C14:1) [peroxisome]
   Genes: O31708 or O31707 or O07549 or P54718 or O06967 or P54719 or P45861 or P71082

121. phosphatidylglycerol transport via ABC system (n-C18:0, periplasm) (PG180abcpp)
   H2O [cytoplasm] + ATP [cytoplasm] + Phosphatidylglycerol (dioctadecanoyl, n-C18:0) [cytoplasm] -> H+ [cytoplasm] + Phosphate [cytoplasm] + ADP [cytoplasm] + Phosphatidylglycerol (dioctadecanoyl, n-C18:0) [peroxisome]
   Genes: O31708 or O31707 or O07549 or P54718 or O06967 or P54719 or P45861 or P71082

122. phosphatidylglycerol transport via ABC system (n-C18:1, periplasm) (PG181abcpp)
   H2O [cytoplasm] + ATP [cytoplasm] + Phosphatidylglycerol (dioctadec-11-enoyl, n-C18:1) [cytoplasm] -> H+ [cytoplasm] + Phosphate [cytoplasm] + ADP [cytoplasm] + Phosphatidylglycerol (dioctadec-11-enoyl, n-C18:1) [peroxisome]
   Genes: O31708 or O31707 or O07549 or P54718 or O06967 or P54719 or P45861 or P71082

123. phosphatidylglycerophosphate transport via ABC system (n-C14:1, periplasm) (PGP141abcpp)
   H2O [cytoplasm] + ATP [cytoplasm] + Phosphatidylglycerophosphate (ditetradec-7-enoyl, n-C14:1) [cytoplasm] -> H+ [cytoplasm] + Phosphate [cytoplasm] + ADP [cytoplasm] + Phosphatidylglycerophosphate (ditetradec-7-enoyl, n-C14:1) [peroxisome]
   Genes: O31708 or O31707 or O07549 or P54718 or O06967 or P54719 or P45861 or P71082

124. phosphatidylglycerophosphate transport via ABC system (n-C16:0, periplasm) (PGP160abcpp)
   H2O [cytoplasm] + ATP [cytoplasm] + Phosphatidylglycerophosphate (dihexadecanoyl, n-C16:0) [cytoplasm] -> H+ [cytoplasm] + Phosphate [cytoplasm] + ADP [cytoplasm] + Phosphatidylglycerophosphate (dihexadecanoyl, n-C16:0) [peroxisome]
   Genes: O31708 or O31707 or O07549 or P54718 or O06967 or P54719 or P45861 or P71082

125. phosphatidylglycerophosphate transport via ABC system (n-C18:0, periplasm) (PGP180abcpp)
   H2O [cytoplasm] + ATP [cytoplasm] + Phosphatidylglycerophosphate (dioctadecanoyl, n-C18:0) [cytoplasm] -> H+ [cytoplasm] + Phosphate [cytoplasm] + ADP [cytoplasm] + Phosphatidylglycerophosphate (dioctadecanoyl, n-C18:0) [peroxisome]
   Genes: O31708 or O31707 or O07549 or P54718 or O06967 or P54719 or P45861 or P71082

126. phosphatidate transport via ABC system (n-C14:0, periplasm) (PA140abcpp)
   H2O [cytoplasm] + ATP [cytoplasm] + 1,2-ditetradecanoyl-sn-glycerol 3-phosphate [cytoplasm] -> H+ [cytoplasm] + Phosphate [cytoplasm] + ADP [cytoplasm] + 1,2-ditetradecanoyl-sn-glycerol 3-phosphate [peroxisome]
   Genes: O31708 or O31707 or O07549 or P54718 or O06967 or P54719 or P45861 or P71082

127. 1,2 diacylglycerol transport via flipping (periplasm to cytoplasm, n-C12:0) (12DGR120tipp)
   1,2-Diacyl-sn-glycerol (didodecanoyl, n-C12:0) [peroxisome] -> 1,2-Diacyl-sn-glycerol (didodecanoyl, n-C12:0) [cytoplasm]

128. phosphatidylglycerol transport via ABC system (n-C12:0, periplasm) (PG120abcpp)
   H2O [cytoplasm] + ATP [cytoplasm] + Phosphatidylglycerol (didodecanoyl, n-C12:0) [cytoplasm] -> H+ [cytoplasm] + Phosphate [cytoplasm] + ADP [cytoplasm] + Phosphatidylglycerol (didodecanoyl, n-C12:0) [peroxisome]
   Genes: O31708 or O31707 or O07549 or P54718 or O06967 or P54719 or P45861 or P71082

129. phosphatidylethanolamine transport via ABC system (n-C14:0, periplasm) (PE140abcpp)
   H2O [cytoplasm] + ATP [cytoplasm] + phosphatidylethanolamine (ditetradecanoyl, n-C14:0) [cytoplasm] -> H+ [cytoplasm] + Phosphate [cytoplasm] + ADP [cytoplasm] + phosphatidylethanolamine (ditetradecanoyl, n-C14:0) [peroxisome]
   Genes: O31708 or O31707 or O07549 or P54718 or O06967 or P54719 or P45861 or P71082

130. phosphatidate transport via ABC system (n-C14:1, periplasm) (PA141abcpp)
   H2O [cytoplasm] + ATP [cytoplasm] + 1,2-ditetradec-7-enoyl-sn-glycerol 3-phosphate [cytoplasm] -> H+ [cytoplasm] + Phosphate [cytoplasm] + ADP [cytoplasm] + 1,2-ditetradec-7-enoyl-sn-glycerol 3-phosphate [peroxisome]
   Genes: O31708 or O31707 or O07549 or P54718 or O06967 or P54719 or P45861 or P71082

131. phosphatidate transport via ABC system (n-C16:1, periplasm) (PA161abcpp)
   H2O [cytoplasm] + ATP [cytoplasm] + 1,2-dihexadec-9-enoyl-sn-glycerol 3-phosphate [cytoplasm] -> H+ [cytoplasm] + Phosphate [cytoplasm] + ADP [cytoplasm] + 1,2-dihexadec-9-enoyl-sn-glycerol 3-phosphate [peroxisome]
   Genes: O31708 or O31707 or O07549 or P54718 or O06967 or P54719 or P45861 or P71082

132. phosphatidate transport via ABC system (n-C18:0, periplasm) (PA180abcpp)
   H2O [cytoplasm] + ATP [cytoplasm] + 1,2-dioctadecanoyl-sn-glycerol 3-phosphate [cytoplasm] -> H+ [cytoplasm] + Phosphate [cytoplasm] + ADP [cytoplasm] + 1,2-dioctadecanoyl-sn-glycerol 3-phosphate [peroxisome]
   Genes: O31708 or O31707 or O07549 or P54718 or O06967 or P54719 or P45861 or P71082

133. phosphatidylethanolamine transport via ABC system (n-C12:0, periplasm) (PE120abcpp)
   H2O [cytoplasm] + ATP [cytoplasm] + phosphatidylethanolamine (didodecanoyl, n-C12:0) [cytoplasm] -> H+ [cytoplasm] + Phosphate [cytoplasm] + ADP [cytoplasm] + phosphatidylethanolamine (didodecanoyl, n-C12:0) [peroxisome]
   Genes: O31708 or O31707 or O07549 or P54718 or O06967 or P54719 or P45861 or P71082

134. phosphatidylethanolamine transport via ABC system (n-C18:0, periplasm) (PE180abcpp)
   H2O [cytoplasm] + ATP [cytoplasm] + phosphatidylethanolamine (dioctadecanoyl, n-C18:0) [cytoplasm] -> H+ [cytoplasm] + Phosphate [cytoplasm] + ADP [cytoplasm] + phosphatidylethanolamine (dioctadecanoyl, n-C18:0) [peroxisome]
   Genes: O31708 or O31707 or O07549 or P54718 or O06967 or P54719 or P45861 or P71082

135. phosphatidylethanolamine transport via ABC system (n-C18:1, periplasm) (PE181abcpp)
   H2O [cytoplasm] + ATP [cytoplasm] + phosphatidylethanolamine (dioctadec-11-enoyl, n-C18:1) [cytoplasm] -> H+ [cytoplasm] + Phosphate [cytoplasm] + ADP [cytoplasm] + phosphatidylethanolamine (dioctadec-11-enoyl, n-C18:1) [peroxisome]
   Genes: O31708 or O31707 or O07549 or P54718 or O06967 or P54719 or P45861 or P71082

136. 1,2 diacylglycerol transport via flipping (periplasm to cytoplasm, n-C16:1) (12DGR161tipp)
   1,2-Diacyl-sn-glycerol (dihexadec-9-enoyl, n-C16:1) [peroxisome] -> 1,2-Diacyl-sn-glycerol (dihexadec-9-enoyl, n-C16:1) [cytoplasm]

137. 1,2 diacylglycerol transport via flipping (periplasm to cytoplasm, n-C18:1) (12DGR181tipp)
   1,2-Diacyl-sn-glycerol (dioctadec-11-enoyl, n-C18:1) [peroxisome] -> 1,2-Diacyl-sn-glycerol (dioctadec-11-enoyl, n-C18:1) [cytoplasm]

138. glutathione export via ABC system (cytoplasm to periplasm) (GTHRDabc2pp)
   H2O [cytoplasm] + ATP [cytoplasm] + Reduced glutathione [cytoplasm] -> H+ [cytoplasm] + Phosphate [cytoplasm] + ADP [cytoplasm] + Reduced glutathione [peroxisome]
   Genes: P94367 and P94366

139. D-serine transport in via proton symport (periplasm) (DSERt2pp)
   H+ [peroxisome] + D-Serine [peroxisome] -> H+ [cytoplasm] + D-Serine [cytoplasm]
   Genes: O06005 or P54425 or O34618

140. L-alanine transport in via sodium symport (periplasm) (ALAt4pp)
   Sodium [peroxisome] + L-Alanine [peroxisome] -> Sodium [cytoplasm] + L-Alanine [cytoplasm]
   Genes: O32060 or Q45068 or O31464

141. Fructoselysine transport via proton symport (periplasm) (FRULYSt2pp)
   H+ [peroxisome] + fructoselysine [peroxisome] -> H+ [cytoplasm] + fructoselysine [cytoplasm]
   Genes: O34739

142. 2,3-diaminopropionate transport in via proton symport (23DAPPAt2pp)
   2,3-diaminopropionate [peroxisome] + H+ [peroxisome] -> 2,3-diaminopropionate [cytoplasm] + H+ [cytoplasm]

143. 5-Dehydro-D-gluconate transport via proton symport, reversible (periplasm) (5DGLCNt2rpp)
   H+ [peroxisome] + 5-Dehydro-D-gluconate [peroxisome] <-> H+ [cytoplasm] + 5-Dehydro-D-gluconate [cytoplasm]
   Genes: P12012 or O31862

144. D-galactonate transport via proton symport (periplasm) (GALCTNt2pp)
   D-Galactonate [peroxisome] + H+ [peroxisome] -> D-Galactonate [cytoplasm] + H+ [cytoplasm]
   Genes: P42237

145. Na+/Propionate symporter (periplasm) (PPAt4pp)
   Propionate (n-C3:0) [peroxisome] + Sodium [peroxisome] -> Propionate (n-C3:0) [cytoplasm] + Sodium [cytoplasm]
   Genes: O06493 or P94392

146. Orotate transport via proton symport (2 H) (periplasm) (OROTt2_2pp)
   2 H+ [peroxisome] + Orotate [peroxisome] -> 2 H+ [cytoplasm] + Orotate [cytoplasm]
   Genes: P96603 or O07605

147. D-Malate transport via proton symport (2 H) (periplasm) (MALDt2_2pp)
   D-Malate [peroxisome] + 2 H+ [peroxisome] -> D-Malate [cytoplasm] + 2 H+ [cytoplasm]
   Genes: P96603 or O07605

148. psicoselysine transport via proton symport (periplasm) (PSCLYSt2pp)
   H+ [peroxisome] + psicoselysine [peroxisome] -> H+ [cytoplasm] + psicoselysine [cytoplasm]
   Genes: O34739

149. L-alanine transport in via proton symport (periplasm) (ALAt2pp)
   H+ [peroxisome] + L-Alanine [peroxisome] -> H+ [cytoplasm] + L-Alanine [cytoplasm]
   Genes: O06005 or P54425 or O34618

150. beta-alanine transport in via proton symport (periplasm) (BALAt2pp)
   ala__B [peroxisome] + H+ [peroxisome] -> ala__B [cytoplasm] + H+ [cytoplasm]
   Genes: O06005 or P54425 or O34618

151. D-alanine transport in via proton symport (periplasm) (DALAt2pp)
   H+ [peroxisome] + D-Alanine [peroxisome] -> H+ [cytoplasm] + D-Alanine [cytoplasm]
   Genes: O06005 or P54425 or O34618

152. L-galactonate transport via proton symport (periplasm) (GALCTNLt2pp)
   H+ [peroxisome] + L-Galactonate [peroxisome] -> H+ [cytoplasm] + L-Galactonate [cytoplasm]
   Genes: O34456

153. thymine transport out via proton antiport (periplasm) (THYMt3pp)
   Thymine [cytoplasm] + H+ [peroxisome] -> Thymine [peroxisome] + H+ [cytoplasm]

154. ethanolamine transport in via proton symport (ETHAt2pp)
   H+ [peroxisome] + Ethanolamine [peroxisome] -> H+ [cytoplasm] + Ethanolamine [cytoplasm]

155. L-alanyl-D-glutamate transport in via proton symport (periplasm) (LALADGLUtpp)
   H+ [peroxisome] + L-alanine-D-glutamate [peroxisome] -> H+ [cytoplasm] + L-alanine-D-glutamate [cytoplasm]
   Genes: P94408

156. L-alanyl-L-glutamate transport in via proton symport (periplasm) (LALALGLUtpp)
   H+ [peroxisome] + L-alanine-L-glutamate [peroxisome] -> H+ [cytoplasm] + L-alanine-L-glutamate [cytoplasm]
   Genes: P94408

157. 5-Methylthio-D-ribose transport via proton symport (periplasm) (5MTRtpp)
   H+ [cytoplasm] + 5-Methylthio-D-ribose [cytoplasm] -> H+ [peroxisome] + 5-Methylthio-D-ribose [peroxisome]

158. 3-hydroxypropionate transport via proton symport (periplasm) (3HPPtpp)
   3-Hydroxypropanoate [cytoplasm] + H+ [cytoplasm] -> 3-Hydroxypropanoate [peroxisome] + H+ [peroxisome]

159. Biotin transport via proton symport (periplasm) (BTNt2ipp)
   H+ [peroxisome] + Biotin [peroxisome] -> H+ [cytoplasm] + Biotin [cytoplasm]

160. arbutin transport via PEP:Pyr PTS (periplasm) (ARBTptspp)
   Arbutin [peroxisome] + Phosphoenolpyruvate [cytoplasm] -> Pyruvate [cytoplasm] + Arbutin 6-phosphate [cytoplasm]
   Genes: (Q797S1 and P08838 and O06976) or (P15400 and P08838 and O06976) or (P05306 and P08838 and O06976) or (P40739 and P08838 and O06976) or (P39794 and P08838 and O06976)

161. pyridoxal import (PYDXtpp)
   Pyridoxal [peroxisome] -> Pyridoxal [cytoplasm]

162. pyridoxine import (PYDXNtpp)
   Pyridoxine [peroxisome] -> Pyridoxine [cytoplasm]

163. pyridoxamine import (PYDAMtpp)
   Pyridoxamine [peroxisome] -> Pyridoxamine [cytoplasm]

164. spermidine transport out via proton antiport (periplasm) (SPMDt3pp)
   H+ [peroxisome] + Spermidine [cytoplasm] -> H+ [cytoplasm] + Spermidine [peroxisome]
   Genes: P0CW82 and P0CW82

165. Quinate transport (periplasm) (QUIN2tpp)
   Quinate [peroxisome] <-> Quinate [cytoplasm]

166. D-xylonate reversible tranposrt (periplasm) (DXYLONtpp)
   D-Xylonate [peroxisome] <-> D-Xylonate [cytoplasm]

167. 2-Deoxy-D-glucose transport via PEP:Pyr PTS (periplasm) (2DGLCptspp)
   Phosphoenolpyruvate [cytoplasm] + 2-Deoxy-D-glucose [peroxisome] -> Pyruvate [cytoplasm] + 2-Deoxy-D-glucose 6-phosphate [cytoplasm]
   Genes: O06976 and P26380 and P26382 and P08838 and P26381

168. Glycine betaine transport via proton antiport (periplasm) (GLYBt3pp)
   Glycine betaine [cytoplasm] + H+ [peroxisome] -> Glycine betaine [peroxisome] + H+ [cytoplasm]
   Genes: P0CW80 or O32227 or P0CW82

169. quorum signal AI-2 exporter (AI2tpp)
   (2R,4S)-2-methyl-2,3,3,4-tetrahydroxytetrahydrofuran [cytoplasm] -> (2R,4S)-2-methyl-2,3,3,4-tetrahydroxytetrahydrofuran [peroxisome]
   Genes: O32095

170. F- efflux transport (Ftpp)
   Fluoride [cytoplasm] -> Fluoride [peroxisome]
   Genes: O07590 or O07591

171. 2,3-dihydroxypropane 1-sulfonate transporter (DHPStr)
   2,3-Dihydroxypropane-1-sulfonate [cytoplasm] -> 2,3-Dihydroxypropane-1-sulfonate [peroxisome]
   Genes: O34961

172. sulfoquinovose transporter (SQtr)
   sulphoquinovose [peroxisome] -> sulphoquinovose [cytoplasm]
   Genes: O34961

173. L-isoleucine transport out via proton antiport (periplasm) (ILEt3pp)
   H+ [peroxisome] + L-Isoleucine [cytoplasm] -> H+ [cytoplasm] + L-Isoleucine [peroxisome]
   Genes: O34560

174. L-leucine transport out via proton antiport (periplasm) (LEUt3pp)
   H+ [peroxisome] + L-Leucine [cytoplasm] -> H+ [cytoplasm] + L-Leucine [peroxisome]
   Genes: O05406 or O34560

175. FAD transporter, periplasm (FADt)
   FAD [cytoplasm] -> FAD [peroxisome]
   Genes: O07940 or O34474 or P54181

176. Methane Transport(periplasm) (CH4t2pp)
   methane [cytoplasm] -> methane [peroxisome]

177. uric acid transporter (URATEtpp)
   Urate [peroxisome] + H+ [peroxisome] -> Urate [cytoplasm] + H+ [cytoplasm]
   Genes: O32140 or O32139 or P42086

178. L-valine transport out via proton antiport (periplasm) (VALt3pp)
   H+ [peroxisome] + L-Valine [cytoplasm] -> H+ [cytoplasm] + L-Valine [peroxisome]
   Genes: O34560

179. pseudouridine transport via permease (PSURItpp)
   pseudouridine [peroxisome] -> pseudouridine [cytoplasm]
   Genes: O32115

180. 1-O-methyl-Beta-D-glucuronate transport via proton symport (periplasm) (METGLCURt2pp)
   H+ [peroxisome] + 1-O-methyl-Beta-D-glucuronate [peroxisome] -> H+ [cytoplasm] + 1-O-methyl-Beta-D-glucuronate [cytoplasm]
   Genes: O34368 or P94488

181. FMN transporter, periplasm (FMNt)
   FMN [cytoplasm] -> FMN [peroxisome]
   Genes: O07940 or O34474 or P54181

182. copper transport out via permease (no H+) (CUt2pp)
   Cu+ [cytoplasm] -> Cu+ [peroxisome]
   Genes: P94585 or O07594

183. Methanol reversible transport via diffusion (periplasm) (MEOHtrpp)
   Methanol [peroxisome] <-> Methanol [cytoplasm]
   Genes: none (spontaneous)

184. H2O transport via diffusion (periplasm) (H2Otpp)
   H2O [peroxisome] <-> H2O [cytoplasm]
   Genes: none (spontaneous)

185. succinate transport via proton symport (2 H) (periplasm) (SUCCt2_2pp)
   2 H+ [peroxisome] + Succinate [peroxisome] -> 2 H+ [cytoplasm] + Succinate [cytoplasm]
   Genes: P96603 or O07605

186. Tartrate/succinate antiporter (periplasm) (TARTRt7pp)
   Succinate [cytoplasm] + L-tartrate [peroxisome] <-> Succinate [peroxisome] + L-tartrate [cytoplasm]
   Genes: O34726

187. succinate transport via diffusion in (periplasm) (SUCCt1pp)
   Succinate [peroxisome] <-> Succinate [cytoplasm]
   Genes: P55189

188. Citrate transport via succinate antiport (periplasm) (CITt7pp)
   Citrate [peroxisome] + Succinate [cytoplasm] -> Citrate [cytoplasm] + Succinate [peroxisome]
   Genes: O34726

189. citrate transport out via proton antiport (periplasm) (CITt3pp)
   Citrate [cytoplasm] + H+ [peroxisome] -> Citrate [peroxisome] + H+ [cytoplasm]

190. L-arabinose transport via proton symport (periplasm) (ARBt2rpp)
   L-Arabinose [peroxisome] + H+ [peroxisome] <-> L-Arabinose [cytoplasm] + H+ [cytoplasm]
   Genes: P96710 or P46333 or P94493 or C0SPB2 or O34718 or P54723

191. L-arabinose transport via proton antiport (periplasm) (ARBt3ipp)
   L-Arabinose [cytoplasm] + H+ [peroxisome] -> L-Arabinose [peroxisome] + H+ [cytoplasm]
   Genes: O34367

192. L-cysteine uptake via ABC system (periplasm) (CYSabcpp), EC 3.6.3.21
   H2O [cytoplasm] + ATP [cytoplasm] + L-Cysteine [peroxisome] -> H+ [cytoplasm] + L-Cysteine [cytoplasm] + Phosphate [cytoplasm] + ADP [cytoplasm]
   Genes: (O34606 and O34406 and O34900) or (P42399 and O34406 and P39456) or (P42200 and O34406 and O34900) or (O34671 and O34406 and P54954) or (O34671 and P42199 and P39456) or (O34606 and P54952 and O34900) or (P42200 and O34406 and P54537) or (O34606 and O34406 and P54537) or (P42200 and P54952 and P54954) or (P42200 and P42400 and P39456) or (O34606 and P54952 and P39456) or (P42399 and P42400 and P54954) or (P42399 and O34406 and P54954) or (O34606 and P54952 and O34677) or (O34606 and P42400 and O34900) or (P42200 and P54952 and P39456) or (O34606 and P42400 and O34677) or (O34606 and P42199 and O34677) or (P42399 and P54952 and P39456) or (P42200 and P42199 and P39456) or (O34671 and O34852 and O34900) or (O34671 and O34852 and P39456) or (P42399 and P54952 and P54954) or (O34671 and P42400 and O34900) or (O34606 and P54952 and P54954) or (P42200 and P54952 and P54537) or (P42399 and P42199 and P54954) or (O34671 and P54952 and O34900) or (P42399 and O34406 and O34900) or (O34606 and P42400 and P54954) or (P42399 and P42400 and P39456) or (P42399 and P42400 and O34900) or (P42200 and P42400 and O34900) or (P42200 and P42199 and P54954) or (O34606 and O34852 and O34677) or (O34671 and P42199 and O34900) or (O34671 and O34406 and O34677) or (O34671 and P42199 and P54954) or (P42200 and O34852 and P54537) or (O34671 and P54952 and P39456) or (P42399 and P42199 and O34900) or (O34671 and O34406 and O34900) or (O34671 and P42400 and P54537) or (P42200 and P54952 and O34677) or (P42200 and O34406 and O34677) or (O34606 and O34852 and O34900) or (O34606 and O34406 and O34677) or (O34671 and P54952 and O34677) or (P42399 and P54952 and O34677) or (O34671 and P54952 and P54537) or (O34671 and O34406 and P54537) or (O34671 and P54952 and P54954) or (P42200 and P42400 and P54537) or (P42399 and P42400 and O34677) or (P42200 and O34852 and O34677) or (O34671 and P42199 and O34677) or (O34671 and O34406 and P39456) or (P42200 and O34852 and P39456) or (P42399 and O34406 and O34677) or (O34671 and O34852 and O34677) or (O34606 and P54952 and P54537) or (O34606 and O34406 and P39456) or (P42399 and O34852 and P54954) or (O34671 and P42400 and P39456) or (P42399 and O34852 and P54537) or (P42200 and P42199 and O34677) or (P42200 and O34852 and O34900) or (O34606 and P42199 and P39456) or (P42200 and P54952 and O34900) or (P42200 and P42400 and O34677) or (O34671 and O34852 and P54954) or (O34606 and O34852 and P39456) or (P42200 and O34852 and P54954) or (P42399 and P54952 and P54537) or (O34606 and O34406 and P54954) or (P42399 and P42400 and P54537) or (O34671 and P42400 and O34677) or (P42200 and O34406 and P39456) or (O34606 and P42400 and P54537) or (O34606 and P42400 and P39456) or (P42399 and O34852 and O34677) or (P42399 and P42199 and P54537) or (P42399 and P54952 and O34900) or (P42399 and P42199 and P39456) or (O34671 and O34852 and P54537) or (O34606 and P42199 and O34900) or (P42399 and P42199 and O34677) or (O34606 and P42199 and P54537) or (P42200 and O34406 and P54954) or (P42200 and P42199 and O34900) or (O34606 and O34852 and P54537) or (P42200 and P42199 and P54537) or (O34671 and P42199 and P54537) or (P42399 and O34852 and P39456) or (P42399 and O34406 and P54537) or (P42200 and P42400 and P54954) or (O34606 and O34852 and P54954) or (P42399 and O34852 and O34900) or (O34671 and P42400 and P54954) or (O34606 and P42199 and P54954)

193. L-cysteine export via ABC system (cytoplasm to periplasm) (CYSabc2pp), EC 3.6.3.21
   H2O [cytoplasm] + ATP [cytoplasm] + L-Cysteine [cytoplasm] -> H+ [cytoplasm] + L-Cysteine [peroxisome] + Phosphate [cytoplasm] + ADP [cytoplasm]
   Genes: P94366 and P94367

194. L-cysteine export via facilitated transport (CYStpp)
   L-Cysteine [cytoplasm] -> L-Cysteine [peroxisome]
   Genes: O05406

195. formate transport via diffusion (cytoplasm to periplasm) (FORtppi)
   Formate [cytoplasm] -> Formate [peroxisome]
   Genes: O05399

196. formate transport via proton symport (uptake only, periplasm) (FORt2pp)
   Formate [peroxisome] + H+ [peroxisome] -> Formate [cytoplasm] + H+ [cytoplasm]
   Genes: O05399

197. Malate transport via proton symport (2 H) (periplasm) (MALt2_2pp)
   L-Malate [peroxisome] + 2 H+ [peroxisome] -> L-Malate [cytoplasm] + 2 H+ [cytoplasm]
   Genes: P96603 or O07605

198. L-malate transport out via proton antiport (periplasm) (MALt3pp)
   L-Malate [cytoplasm] + H+ [peroxisome] -> L-Malate [peroxisome] + H+ [cytoplasm]

199. L-methionine transport via ABC system (periplasm) (METabcpp)
   H2O [cytoplasm] + ATP [cytoplasm] + L-Methionine [peroxisome] -> H+ [cytoplasm] + Phosphate [cytoplasm] + ADP [cytoplasm] + L-Methionine [cytoplasm]
   Genes: O32168 and O32167 and O32169

200. L-methionine tranport out via proton antiport (periplasm) (METt3pp)
   H+ [peroxisome] + L-Methionine [cytoplasm] -> H+ [cytoplasm] + L-Methionine [peroxisome]
   Genes: O05406 or O34560

201. arginine/ornithine antiporter (periplasm) (ARGORNt7pp)
   L-Arginine [peroxisome] + Ornithine [cytoplasm] <-> L-Arginine [cytoplasm] + Ornithine [peroxisome]
   Genes: O32204

202. L-arginine transport out via proton antiport (cytoplasm to periplasm) (ARGt3pp)
   H+ [peroxisome] + L-Arginine [cytoplasm] -> H+ [cytoplasm] + L-Arginine [peroxisome]
   Genes: O06730

203. manganese (Mn+2) transport in via proton symport (periplasm) (MNt2pp)
   H+ [peroxisome] + Mn2+ [peroxisome] -> H+ [cytoplasm] + Mn2+ [cytoplasm]
   Genes: P96593

204. manganese transport in via permease (no H+) (MN2tipp)
   Mn2+ [cytoplasm] -> Mn2+ [peroxisome]
   Genes: P39154

205. uracil transport in via proton symport (periplasm) (URAt2pp)
   Uracil [peroxisome] + H+ [peroxisome] -> Uracil [cytoplasm] + H+ [cytoplasm]
   Genes: P39766

206. uracil export via facillitated diffusion (periplasm) (URAtpp)
   Uracil [cytoplasm] -> Uracil [peroxisome]

207. L-lysine transport out via proton antiport (cytoplasm to periplasm) (LYSt3pp)
   H+ [peroxisome] + L-Lysine [cytoplasm] -> H+ [cytoplasm] + L-Lysine [peroxisome]
   Genes: O06730

208. L-lysine transport in via proton symport (periplasm) (LYSt2pp)
   H+ [peroxisome] + L-Lysine [peroxisome] -> H+ [cytoplasm] + L-Lysine [cytoplasm]
   Genes: P42087 or P39137 or O31462

209. choline transport via proton symport (periplasm) (CHLt2pp)
   Choline [peroxisome] + H+ [peroxisome] -> Choline [cytoplasm] + H+ [cytoplasm]
   Genes: P54417

210. choline transport via proton antiport (periplasm) (CHLt3pp)
   Choline [cytoplasm] + H+ [peroxisome] -> Choline [peroxisome] + H+ [cytoplasm]
   Genes: P0CW80 or O32227 or P0CW82

211. glycine transport in via sodium symport (periplasm) (GLYt4pp)
   Sodium [peroxisome] + Glycine [peroxisome] -> Sodium [cytoplasm] + Glycine [cytoplasm]
   Genes: O32060 or Q45068 or O31464

212. glycine transport via facillitated diffusion (GLYtpp)
   Glycine [cytoplasm] <-> Glycine [peroxisome]
   Genes: P18156

213. glycine transport in via proton symport (periplasm) (GLYt2pp)
   H+ [peroxisome] + Glycine [peroxisome] -> H+ [cytoplasm] + Glycine [cytoplasm]
   Genes: O06005 or P54425 or O34618